Nicotinate and nicotinamide metabolism in an organism or community that the file does not name
Subsystem of Model Exported from COBRA Toolbox (emilpaulitz/PCM), a genome-scale metabolic model of an organism or community that the file does not name. It holds 14 reactions and 52 genes.

1. L-aspartate:oxygen oxidoreductase, EC 1.4.3.16
   O2, oxygen + Aspartate -> Hydrogen peroxide + iminoaspartate  (chloroplast)
   Genes: LOC109828988

2. NADPH:NAD+ oxidoreductase
   NAD+ + NADPH <-> NADH + NADP+  (chloroplast)

3. NAD+ phosphohydrolase, EC 3.6.1.22, 3.6.1.9
   H2O, water + NAD+ -> Adenosine 5-monophosphate + 2 H+, proton + Nicotinamide D-ribonucleotide  (chloroplast)
   Genes: LOC109844647
   Note: Imported from aragem model, gpr from Uniprot

4. nicotinamide amidohydrolase, EC 3.5.1.19
   H2O, water + H+, proton + Nicotinamide -> Ammonia + Nicotinate  (chloroplast)
   Genes: GRMZM2G022192_T01.CDS or GRMZM5G819320_T01.CDS or GRMZM2G022192_T03.CDS or GRMZM5G819320_T02.CDS or GRMZM2G022192_T02.CDS or GRMZM2G443495_T02.CDS or GRMZM2G053466_T07.CDS or GRMZM2G169087_T01.CDS or GRMZM2G117614_T01.CDS or GRMZM2G053466_T08.CDS or GRMZM2G117614_T04.CDS or GRMZM2G111309_T01.CDS or GRMZM2G053466_T04.CDS or GRMZM2G443495_T04.CDS or GRMZM2G443495_T05.CDS or GRMZM2G159542_T02.CDS or GRMZM2G117614_T03.CDS or GRMZM2G443495_T01.CDS or GRMZM2G053466_T03.CDS or GRMZM2G159542_T01.CDS or GRMZM2G053466_T01.CDS or GRMZM2G053466_T02.CDS or GRMZM2G103825_T01.CDS or GRMZM2G023023_T01.CDS or GRMZM2G053466_T06.CDS or GRMZM2G443495_T03.CDS or GRMZM2G117614_T02.CDS or GRMZM2G053466_T05.CDS
   Note: Evidence and GPR from Uniprot or BRENDA

5. 5-phospho-alpha-D-ribose 1-diphosphate:nicotinate ligase (ADP, diphosphate-forming), EC 6.3.4.21
   H2O, water + Adenosine 5-triphosphate + 5-Phosphoribosyl 1-pyrophosphate + Nicotinate -> Adenosine 5-diphosphate + Orthophosphate + Diphosphate, Pyrophosphate + H+, proton + Nicotinic acid ribonucleotide  (chloroplast)
   Genes: Potri.007G045400 or Potri.005G139800
   Note: Evidence and GPR from Uniprot or BRENDA

6. ATP:nicotinamide-nucleotide adenylyltransferase, EC 2.7.7.1, 2.7.7.18
   Adenosine 5-triphosphate + H+, proton + Nicotinamide D-ribonucleotide -> NAD+ + Diphosphate, Pyrophosphate  (chloroplast)
   Genes: unknown gene
   Note: Evidence and GPR from Uniprot or BRENDA

7. ATP:nicotinamide-nucleotide adenylyltransferase, EC 2.7.7.1, 2.7.7.18
   Adenosine 5-triphosphate + H+, proton + Nicotinic acid ribonucleotide -> Diphosphate, Pyrophosphate + Deamino-NAD+  (chloroplast)
   Genes: Potri.005G032300 or Potri.013G021900 or Potri.T047200
   Note: Evidence and GPR from Uniprot or BRENDA

8. deamino-NAD+ nucleotidohydrolase, EC 3.6.1.22, 3.6.1.9
   H2O, water + Deamino-NAD+ -> Adenosine 5-monophosphate + 2 H+, proton + Nicotinic acid ribonucleotide  (chloroplast)
   Genes: LOC109844647
   Note: Imported from aragem model, gpr from Uniprot

9. deamido-NAD+:ammonia ligase (AMP-forming), EC 6.3.1.5, 6.3.5.1
   Adenosine 5-triphosphate + Ammonia + Deamino-NAD+ -> NAD+ + Diphosphate, Pyrophosphate + Adenosine 5-monophosphate + H+, proton  (chloroplast)
   Genes: unknown gene
   Note: Evidence and GPR from Uniprot or BRENDA

10. deamido-NAD+:L-glutamine amido-ligase (AMP-forming), EC 6.3.5.1
   H2O, water + Adenosine 5-triphosphate + Glutamine + Deamino-NAD+ -> NAD+ + Diphosphate, Pyrophosphate + Adenosine 5-monophosphate + Glutamate + H+, proton  (chloroplast)
   Genes: Potri.003G143700 or Potri.001G087400
   Note: Evidence and GPR from Uniprot or BRENDA

11. nicotinamide ribonucleotide phosphohydrolase, EC 3.1.3.5
   H2O, water + Nicotinamide D-ribonucleotide -> Orthophosphate + Nicotinamide-beta-riboside  (chloroplast)
   Genes: lcl_NC_033798.1_prot_XP_020267144.1_287 or lcl_NC_033798.1_prot_XP_020267145.1_288
   Note: Evidence and GPR from Uniprot or BRENDA

12. NADP+ 2'-phosphohydrolase, EC 3.1.3.108
   H2O, water + NADP+ -> NAD+ + Orthophosphate  (chloroplast)
   Genes: lcl_NC_033800.1_prot_XP_020272988.1_249
   Note: Evidence and GPR from Uniprot or BRENDA

13. ATP:beta-D-ribosylnicotinate 5-phosphotransferase, EC 2.7.1.173
   Adenosine 5-triphosphate + Nicotinate D-ribonucleoside -> Adenosine 5-diphosphate + H+, proton + Nicotinic acid ribonucleotide  (chloroplast)
   Genes: lcl_NC_033796.1_prot_XP_020258529.1_2037 or lcl_NC_033800.1_prot_XP_020275742.1_4023 or lcl_NC_033800.1_prot_XP_020275743.1_4028 or lcl_NC_033800.1_prot_XP_020275744.1_4024 or lcl_NC_033800.1_prot_XP_020275745.1_4025 or lcl_NC_033800.1_prot_XP_020275746.1_4026 or lcl_NC_033800.1_prot_XP_020275747.1_4027 or lcl_NC_033800.1_prot_XP_020275748.1_4029 or lcl_NC_033800.1_prot_XP_020275749.1_4030
   Note: Evidence and GPR from Uniprot or BRENDA

14. succinate-semialdehyde:NAD+ oxidoreductase, EC 1.2.1.16, 1.2.1.24
   H2O, water + NAD+ + Succinate semialdehyde -> NADH + H+, proton + Succinate  (chloroplast)
   Genes: Potri.016G102000 or Potri.010G174000 or Potri.008G081900
   Note: Evidence and GPR from Uniprot or BRENDA

Genes: LOC109828988, LOC109844647, lcl_NC_033800.1_prot_XP_020272988.1_249, lcl_NC_033798.1_prot_XP_020267144.1_287, lcl_NC_033798.1_prot_XP_020267145.1_288, lcl_NC_033796.1_prot_XP_020258529.1_2037, lcl_NC_033800.1_prot_XP_020275742.1_4023, lcl_NC_033800.1_prot_XP_020275743.1_4028, lcl_NC_033800.1_prot_XP_020275744.1_4024, lcl_NC_033800.1_prot_XP_020275745.1_4025, lcl_NC_033800.1_prot_XP_020275746.1_4026, lcl_NC_033800.1_prot_XP_020275747.1_4027, lcl_NC_033800.1_prot_XP_020275748.1_4029, lcl_NC_033800.1_prot_XP_020275749.1_4030, GRMZM2G022192_T01.CDS, GRMZM5G819320_T01.CDS, GRMZM2G022192_T03.CDS, GRMZM5G819320_T02.CDS, GRMZM2G022192_T02.CDS, GRMZM2G443495_T02.CDS, GRMZM2G053466_T07.CDS, GRMZM2G169087_T01.CDS, GRMZM2G117614_T01.CDS, GRMZM2G053466_T08.CDS, GRMZM2G117614_T04.CDS, GRMZM2G111309_T01.CDS, GRMZM2G053466_T04.CDS, GRMZM2G443495_T04.CDS, GRMZM2G443495_T05.CDS, GRMZM2G159542_T02.CDS, GRMZM2G117614_T03.CDS, GRMZM2G443495_T01.CDS, GRMZM2G053466_T03.CDS, GRMZM2G159542_T01.CDS, GRMZM2G053466_T01.CDS, GRMZM2G053466_T02.CDS, GRMZM2G103825_T01.CDS, GRMZM2G023023_T01.CDS, GRMZM2G053466_T06.CDS, GRMZM2G443495_T03.CDS, GRMZM2G117614_T02.CDS, GRMZM2G053466_T05.CDS, Potri.016G102000, Potri.010G174000, Potri.008G081900, Potri.003G143700, Potri.001G087400, Potri.007G045400, Potri.005G139800, Potri.005G032300, Potri.013G021900, Potri.T047200